SRR9275069.asm1 (Gibbons-Lab/2021_microbiome_course_data): Exchange and demand reactions
Organism: an organism or community that the file does not name
227 reactions.

Boundary reactions, cytosol, leaves the system: 2-Octaprenyl-6-hydroxyphenol; P-Cresol; Lipoate (protein bound).

Boundary reactions, extracellular space, both ways: (S)-Propane-1,2-diol; 1,5-Diaminopentane; 2,5-diketo-D-gluconate; 2-Aminoethylphosphonate; 2-Dehydro-D-gluconate; N 2 methyl 3 5 dinitrophenyl 4 methyl 3 5 dinitroaniline; 2 methylpropanoic acid; 2-Phosphoglycolate; N N bis 3 5 dinitrotolyl amine; 3 methylbutanoic acid; 3-Oxoadipate; 4-Aminobutanoate; 4-Amino-5-hydroxymethyl-2-methylpyrimidine; 4-Hydroxy-benzyl alcohol; 4-Hydroxybenzoate; Trans 4 Hydroxy L proline; 5'-deoxyribose; L-alanine-L-glutamate; Alpha L Arabinan; L-Cysteate; 3 hydroxy 5Z 8Z tetradecedienic acid; L Arabinitol; Acetoacetate; Acetaldehyde; N-Acetyl-D-glucosamine; N-Acetyl-D-mannosamine; N-Acetylneuraminate; R Acetoin; Acetamide; Adenine; 2-Oxoglutarate; Beta-Alanine; Ala L asp L; Ala L glu L; D-Alanine; L-Alanine; N-Acetyl-D-glucosamine(anhydrous)N-Acetylmuramic acid; L-Arabinose; Alpha-L-Arabinan (3 subunits); Arbutin 6-phosphate; Arbutin; L-Arginine; L-Ascorbate; L-Asparagine; Arsenite; L-Aspartate; Beta Alaninamide; Biotin; Benzoate; Benzaldehyde; Benzyl alcohol; Calcium; Cellobiose; Cys Gly; Choline; N,N'-diacetylchitobiose; Citrate; Chloride; CO2; Carbon monoxide; Coenzyme A; Co2+; Coniferol; Creatine cytosol; L-Carnitine; Creatinine; Cytosine; Copper; L-Cysteine; Decanoate (n-C10:0); Dextrin; 4,5-dihydroxy-2,3-pentanedione; Deoxyribose; 1-deoxy-D-xylulose; Enterochelin; Ethanolamine; Fe2+; Iron (Fe3+); Fe(III)dicitrate; Ferrypyoverdine P putida KT2440 specific; Fe-enterobactin; Ferulate; Folate; D-Fructose; L-fuculose; Sn-Glycero-3-phosphocholine; Sn-Glycero-3-phosphoethanolamine; Glycerophosphoglycerol; Sn-Glycero-3-phospho-1-inositol; Glycerophosphoserine; Beta D-Galactose; D-Galactose; Galactitol; D-Glucosamine; Glycolaldehyde; D-Glucose; Alpha D-glucose; L-Glutamine; L-Glutamate; Beta-1,3/1,4-glucan (Barley, n=4, Glc beta1->3,4 Glc); Beta-1,3/1,4-glucan (Barley, n=6, Glc beta1->3,4 Glc); Glutarate; Gly asn L; Gly asp L; Glycine; Gly glu L; Gly pro L C7H12N2O3; D-Glyceraldehyde; Glycine betaine; Glycerol 3-phosphate; Glycerol; Glycolate; Reduced glutathione; Guanine; H2O; Hydrogen sulfide; H+; Bicarbonate; Hexanesulfonate; L-Histidine; Hexanoate (n-C6:0); Hypoxanthine; Isobutanol; Isocitrate; L-Isoleucine; Indole 3 acetate; Myo-Inositol; Iron bound extracellular staphyloferrin A; Iron bound extracellular staphyloferrin B; Potassium; Lactose; L-Leucine; Lipoate; Laminaribiose; L-Lysine; D-Malate; L-Malate; Maltose; Maltoheptaose; Maltohexaose; Maltotriose; Maltotetraose; D-Mannose; Mannobiose (beta-1,4); Mannotriose (beta-1,4); Melibiose; Methanol; Met L ala L C8H16N2O3S; D-Methionine; L-Methionine.

Boundary reactions, extracellular space, both ways: L methionine R oxide; L Methionine S oxide; L-methionine-R-sulfoxide; L-Methionine Sulfoxide; Magnesium; S-Methyl-L-methionine; Manganese; D-Mannitol; Molybdate; Methanesulfonate; Ammonium; Nitrite; Nitrate; O2; Octanoate (n-C8:0); Ornithine; Oxalate; Phenylacetaldehyde; Phenylethyl alcohol; Phenethylamine; L-Phenylalanine; Protoheme; Phosphate; Propionate (n-C3:0); Propanoyl phosphate; Diphosphate; L-Proline; Proline-histidine-glutamine tripeptide; Putrescine; Pyoverdine P putida specific; Raffinose; D-Ribose; Riboflavin C17H20N4O6; L-Rhamnose; Sulfur; Salmochelin-S4; Salmochelin-S4-Fe-III; D-Sorbitol; Selenate; D-Serine; L-Serine; Serine-glutamine-glycine tripeptide; Shikimate; Selenite; Sulfite; Sulfate; Spermidine; Staphyloferrin A; Staphyloferrin B; Sucrose; L-tartrate; Taurine; Tetrathionate; Thiamin; L-Threonine; Thymine; 2 4 6 Trinitrotoluene; Trehalose; L-Tryptophan; Thiosulfate; L-Tyrosine; Undecaprenyl diphosphate; Undecaprenyl phosphate; Uracil; Urate; Urea; Uridine; L-Valine; Xanthine; Xylotriose; D-Xylose; Xylan (4 backbone units, 1 glcur side chain); Xylobiose; Zinc.